AGORA 1.03 Anaerofustis stercorihominis DSM 17244: Cholesterol metabolism
Organism: Anaerofustis stercorihominis DSM 17244
5 reactions and 1 gene.

reaction | equation | compartment | EC | gene rule | PMID
DMATT: Dimethylallyltranstransferase | Dimethylallyl diphosphate + Isopentenyl diphosphate → Geranyl diphosphate + Diphosphate | cytosol | 2.5.1.1 | 6666666.58838.peg.179 | -
GRTT: Geranyltranstransferase | Geranyl diphosphate + Isopentenyl diphosphate → Farnesyl diphosphate + Diphosphate | cytosol | 2.5.1.10 | 6666666.58838.peg.179 | -
SSQEPXS: (S)-2,3-epoxysqualene synthase | lanosterol → (S)-2,3-epoxysqualene | cytosol | - | - | -
SQLErev: Squalene epoxidase, endoplasmic reticular (nad[c]), reversed | (S)-2,3-epoxysqualene + Water + Nicotinamide adenine dinucleotide → proton + Nicotinamide adenine dinucleotide - reduced + O2 + squalene | cytosol | - | - | -
FRDPS: Farnesyl diphosphate synthase | Nicotinamide adenine dinucleotide phosphate + 2 Diphosphate + squalene → 2 Farnesyl diphosphate + proton + Nicotinamide adenine dinucleotide phosphate - reduced | cytosol | - | - | -